A KEGG organism pathway
Organism: Corynebacterium uberis (Prokaryotes > Bacteria > Actinomycetota > Corynebacterium)
Genes are placed on KEGG's reference pathway by orthology. The organism may not use every step.
Only part of this genome's gene assignments is listed here.

Reaction sequence 1:
1) D-Fructose 6-phosphate => D-Glucosamine 6-phosphate. L-Glutamine + D-Fructose 6-phosphate <=> L-Glutamate + D-Glucosamine 6-phosphate (R00768, EC 2.6.1.16). Catalysed by glutamine---fructose-6-phosphate transaminase (isomerizing): glmS (LH390_02180).
2) D-Glucosamine 6-phosphate => alpha-D-Glucosamine 1-phosphate. alpha-D-Glucosamine 1-phosphate <=> D-Glucosamine 6-phosphate (R02060, EC 5.4.2.10). Catalysed by phosphoglucosamine mutase: glmM (LH390_02155).
3) alpha-D-Glucosamine 1-phosphate => N-Acetyl-alpha-D-glucosamine 1-phosphate. Acetyl-CoA + alpha-D-Glucosamine 1-phosphate <=> CoA + N-Acetyl-alpha-D-glucosamine 1-phosphate (R05332, EC 2.3.1.157). Catalysed by bifunctional UDP-N-acetylglucosamine pyrophosphorylase / glucosamine-1-phosphate N-acetyltransferase: glmU (LH390_03680).
4) N-Acetyl-alpha-D-glucosamine 1-phosphate => UDP-N-acetyl-alpha-D-glucosamine. UTP + N-Acetyl-alpha-D-glucosamine 1-phosphate <=> Diphosphate + UDP-N-acetyl-alpha-D-glucosamine (R00416, EC 2.7.7.23). Catalysed by bifunctional UDP-N-acetylglucosamine pyrophosphorylase / glucosamine-1-phosphate N-acetyltransferase: glmU.
5) UDP-N-acetyl-alpha-D-glucosamine => UDP-N-acetyl-3-(1-carboxyvinyl)-D-glucosamine. Phosphoenolpyruvate + UDP-N-acetyl-alpha-D-glucosamine <=> UDP-N-acetyl-3-(1-carboxyvinyl)-D-glucosamine + Orthophosphate (R00660, EC 2.5.1.7). Catalysed by UDP-N-acetylglucosamine 1-carboxyvinyltransferase: murA (LH390_09410).
6) UDP-N-acetyl-3-(1-carboxyvinyl)-D-glucosamine => UDP-N-acetylmuramate. UDP-N-acetylmuramate + NAD+ <=> UDP-N-acetyl-3-(1-carboxyvinyl)-D-glucosamine + NADH + H+ (R03191, EC 1.3.1.98). Catalysed by UDP-N-acetylmuramate dehydrogenase: LH390_01195. Alternatively: UDP-N-acetylmuramate + NADP+ <=> UDP-N-acetyl-3-(1-carboxyvinyl)-D-glucosamine + NADPH + H+ (R03192, EC 1.3.1.98). Catalysed by UDP-N-acetylmuramate dehydrogenase: LH390_01195.

Reaction sequence 2:
1) D-Glucose 1-phosphate => dTDP-glucose. dTTP + D-Glucose 1-phosphate <=> Diphosphate + dTDP-glucose (R02328, EC 2.7.7.24). Catalysed by glucose-1-phosphate thymidylyltransferase: rfbA (LH390_01455).
2) dTDP-glucose => dTDP-4-oxo-6-deoxy-D-glucose. dTDP-glucose <=> dTDP-4-oxo-6-deoxy-D-glucose + H2O (R06513, EC 4.2.1.46). Catalysed by dTDP-glucose 4,6-dehydratase: rfbB (LH390_01445).
3) dTDP-4-oxo-6-deoxy-D-glucose <=> dTDP-4-dehydro-beta-L-rhamnose (R06514, EC 5.1.3.13). Catalysed by dTDP-4-dehydrorhamnose 3,5-epimerase: rfbC (LH390_01450).
4) dTDP-4-dehydro-beta-L-rhamnose => dTDP-L-rhamnose. dTDP-L-rhamnose + NADP+ <=> dTDP-4-dehydro-beta-L-rhamnose + NADPH + H+ (R02777, EC 1.1.1.133). Catalysed by dTDP-4-dehydrorhamnose reductase: rfbD (LH390_02730).

Reaction sequence 3:
1) D-Fructose 6-phosphate <=> D-Mannose 6-phosphate. D-Mannose 6-phosphate <=> D-Fructose 6-phosphate (R00772, EC 5.3.1.8). Catalysed by mannose-6-phosphate isomerase: manA (LH390_02770).
2) D-Mannose 6-phosphate <=> D-Mannose 1-phosphate (R01818, EC 5.4.2.8). Catalysed by phosphomannomutase: LH390_02760.
3) D-Mannose 1-phosphate => GDP-mannose. GTP + D-Mannose 1-phosphate <=> Diphosphate + GDP-mannose (R00885, EC 2.7.7.13). Catalysed by mannose-1-phosphate guanylyltransferase: LH390_02740.

Reaction sequence 4:
1) alpha-D-Galactose => alpha-D-Galactose 1-phosphate. ATP + alpha-D-Galactose <=> ADP + alpha-D-Galactose 1-phosphate (R01092, EC 2.7.1.6). Catalysed by galactokinase: galK (LH390_05435), LH390_07945.
2) alpha-D-Galactose 1-phosphate => UDP-alpha-D-galactose. UDP-glucose + alpha-D-Galactose 1-phosphate <=> D-Glucose 1-phosphate + UDP-alpha-D-galactose (R00955, EC 2.7.7.12). Catalysed by UDPglucose--hexose-1-phosphate uridylyltransferase: galT (LH390_05430).

Reaction sequence 5:
1) UDP-glucose <=> UDP-alpha-D-galactose (R00291, EC 5.1.3.2). Catalysed by UDP-glucose 4-epimerase: LH390_01090, galE (LH390_06620).
2) UDP-alpha-D-galactose <=> UDP-alpha-D-galactofuranose (R00505, EC 5.4.99.9). Catalysed by UDP-galactopyranose mutase: glf (LH390_10905).

Reaction sequence 6 (genes listed for only part of it):
1) alpha-D-Glucose => alpha-D-Glucose 6-phosphate. ATP + alpha-D-Glucose <=> ADP + alpha-D-Glucose 6-phosphate (R01786, EC 2.7.1.2). Catalysed by glucokinase: LH390_07730, LH390_09835. Alternatively: Polyphosphate + alpha-D-Glucose <=> Polyphosphate + alpha-D-Glucose 6-phosphate (R02189, EC 2.7.1.63). Catalysed by polyphosphate glucokinase: LH390_06570.
2) alpha-D-Glucose 6-phosphate => D-Glucose 1-phosphate. Reaction R00959.
3) D-Glucose 1-phosphate => UDP-glucose. UTP + D-Glucose 1-phosphate <=> Diphosphate + UDP-glucose (R00289, EC 2.7.7.9). Catalysed by UTP--glucose-1-phosphate uridylyltransferase: LH390_03355.

Further reactions:
  UDP-glucose => UDP-glucuronate. UDP-glucose + H2O + 2 NAD+ <=> UDP-glucuronate + 2 NADH + 2 H+ (R00286, EC 1.1.1.22). Catalysed by UDPglucose 6-dehydrogenase: LH390_10675.
  alpha-D-Glucose 6-phosphate <=> D-Fructose 6-phosphate (R13199, EC 5.3.1.9). Catalysed by glucose-6-phosphate isomerase: pgi (LH390_03240).
  UDP-L-arabinose <=> UDP-L-arabinofuranose (R09009, EC 5.4.99.9). Catalysed by UDP-galactopyranose mutase: glf.
  D-Fructose => D-Fructose 6-phosphate. ATP + D-Fructose <=> ADP + D-Fructose 6-phosphate (R00760, EC 2.7.1.4). Catalysed by fructokinase: LH390_01935.

This pathway is Biosynthesis of nucleotide sugars - Corynebacterium uberis.
KEGG pathway cuw01250
Class: Pathway map

Modules complete in this genome:
  UDP-Gal biosynthesis, Gal => UDP-Gal (M00554)
  dTDP-L-Rha biosynthesis, Glc-1P => dTDP-L-Rha (M00793)
  UDP-GlcNAc biosynthesis, prokaryotes, Fru-6P => UDP-GlcNAc (M00909)
  UDP-MurNAc biosynthesis, Fru-6P => UDP-MurNAc (M00995)
  UDP-Galf biosynthesis, UDP-Glc => UDP-Galf (M01004)
  GDP-Man biosynthesis, Fru-6P => GDP-Man (M01000)
